# Ascorbate and aldarate metabolism - Streptococcus pneumoniae AP200 (serotype 11A)
KEGG pathway snp00053
Organism: Streptococcus pneumoniae AP200 (serotype 11A) (Prokaryotes > Bacteria > Bacilli > Streptococcus)
The steps and any description are KEGG's general ones. This genome's genes are matched to them by orthology.
Class: Metabolism > Carbohydrate metabolism

## Ascorbate degradation, ascorbate => D-xylulose-5P (module M00550, complete in this genome)
(1) Ascorbate => L-Ascorbate 6-phosphate. Protein N(pi)-phospho-L-histidine + Ascorbate <=> Protein histidine + L-Ascorbate 6-phosphate (R07671, EC 2.7.1.194). Catalysed by ascorbate PTS system EIIA or EIIAB component: SPAP_2062; ascorbate PTS system EIIB component: SPAP_2063, SPAP_2180; ascorbate PTS system EIIC component: SPAP_2064, SPAP_2179.
(2) L-Ascorbate 6-phosphate => 3-Dehydro-L-gulonate 6-phosphate. L-Ascorbate 6-phosphate + H2O <=> 3-Dehydro-L-gulonate 6-phosphate (R07677, EC 3.1.1.-). Catalysed by L-ascorbate 6-phosphate lactonase: SPAP_2057.
(3) 3-Dehydro-L-gulonate 6-phosphate => L-Xylulose 5-phosphate. 3-Dehydro-L-gulonate 6-phosphate + H+ <=> L-Xylulose 5-phosphate + CO2 (R07125, EC 4.1.1.85). Catalysed by 3-dehydro-L-gulonate-6-phosphate decarboxylase: SPAP_2061.
(4) L-Xylulose 5-phosphate => L-Ribulose 5-phosphate. L-Ribulose 5-phosphate <=> L-Xylulose 5-phosphate (R03244, EC 5.1.3.22). Catalysed by L-ribulose-5-phosphate 3-epimerase: SPAP_2060.
(5) L-Ribulose 5-phosphate <=> D-Xylulose 5-phosphate (R05850, EC 5.1.3.4). Catalysed by L-ribulose-5-phosphate 4-epimerase: SPAP_2059.

## Further reactions
  UDP-glucose => UDP-glucuronate. UDP-glucose + H2O + 2 NAD+ <=> UDP-glucuronate + 2 NADH + 2 H+ (R00286, EC 1.1.1.22). Catalysed by UDPglucose 6-dehydrogenase: SPAP_0204.

## Compounds on the reference map, across all species
Pyruvate; 2-Oxoglutarate; UDP-glucose; Ascorbate; GDP-mannose; myo-Inositol; UDP-glucuronate; D-Glucuronate; D-Arabinose; D-Xylulose 5-phosphate; L-Arabinose; D-Galacturonate; 2,5-Dioxopentanoate; L-Arabinonate; D-Tagaturonate; UDP-D-galacturonate; 3-Dehydro-L-gulonate; D-Arabinono-1,4-lactone; 5-Dehydro-4-deoxy-D-glucarate; 2-Dehydro-3-deoxy-L-arabinonate; L-Gulonate; D-Glucarate; D-Arabinonate; D-Galactarate; L-Gulono-1,4-lactone; Monodehydroascorbate; L-Ribulose 5-phosphate; L-Arabinono-1,4-lactone; L-Galactono-1,4-lactone; 2-Hydroxy-3-oxopropanoate; Threonate; L-Galactose; GDP-L-galactose; D-Glucuronolactone; beta-D-Glucuronoside; 3-Dehydro-L-threonate; L-xylo-Hexulonolactone; L-Xylulose 5-phosphate; 2-Dehydro-3-deoxy-D-xylonate; 2-Dehydro-3-deoxy-D-glucarate; 1-Phospho-alpha-D-galacturonate; (4R,5S)-4,5,6-Trihydroxy-2,3-dioxohexanoate; D-Glucuronate 1-phosphate; L-Xylonate; L-Lyxonate; Dehydroascorbate; Dehydro-D-arabinono-1,4-lactone; 3-Dehydro-L-gulonate 6-phosphate; L-Gulose; L-Gulose 1-phosphate; GDP-L-gulose; beta-L-Galactose 1-phosphate; L-Galactonate; L-Ascorbate 6-phosphate; D-Galactaro-1,5-lactone; D-Galactaro-1,4-lactone; L-Galactono-1,5-lactone

## Modules complete in this genome
  Ascorbate degradation, ascorbate => D-xylulose-5P (M00550)

## Related pathways
  Citrate cycle (TCA cycle); Pentose and glucuronate interconversions; Fructose and mannose metabolism; Amino sugar and nucleotide sugar metabolism; Glyoxylate and dicarboxylate metabolism
